PR_SR_Cellulose (itsamit/BovineGut): Alanine, aspartate and glutamate metabolism
Organism: an organism or community that the file does not name
30 reactions and 44 genes.
The model file names no subsystems; reactions are grouped by the subsystem or pathway that their identifiers have in BiGG, VMH, KEGG or MetaCyc, so a group may be only a fragment of its pathway.

1. N-Acetyl-L-aspartate amidohydrolase, EC 3.5.1.15
   N-Acetyl-L-aspartate + H2O <-> Acetate + L-Aspartate  (c0sr)
   Genes: fig|6666666.1104745.peg.328 or fig|6666666.1104745.peg.2776 or fig|6666666.1104745.peg.2492

2. L-Aspartate:2-oxoglutarate aminotransferase, EC 2.6.1.1
   2-Oxoglutarate + L-Aspartate <-> L-Glutamate + Oxaloacetate  (c0sr)
   Genes: fig|6666666.1104745.peg.889 or fig|6666666.1104745.peg.1314 or fig|6666666.1104745.peg.2901 or fig|6666666.1104745.peg.2553

3. L-Glutamate:ammonia ligase (ADP-forming), EC 6.3.1.2
   ATP + NH3 + L-Glutamate -> ADP + Phosphate + L-Glutamine + H+  (c0sr)
   Genes: fig|6666666.1104745.peg.906

4. L-Glutamine amidohydrolase, EC 3.5.1.2, 3.5.1.38, 6.3.5.4
   H2O + L-Glutamine -> NH3 + L-Glutamate  (c0sr)
   Genes: fig|6666666.1104745.peg.362

5. L-Glutamate:NADP+ oxidoreductase (deaminating), EC 1.4.1.3, 1.4.1.4
   H2O + NADP + L-Glutamate <-> NADPH + NH3 + 2-Oxoglutarate + H+  (c0sr)
   Genes: fig|6666666.1104745.peg.1262

6. L-Glutamate:NADP+ oxidoreductase (transaminating), EC 1.4.1.13
   NADP + 2 L-Glutamate <-> NADPH + 2-Oxoglutarate + L-Glutamine + H+  (c0sr)
   Genes: (fig|6666666.1104745.peg.1972) and (fig|6666666.1104745.peg.1973)

7. L-glutamine:D-fructose-6-phosphate isomerase (deaminating), EC 2.6.1.16
   L-Glutamine + D-fructose-6-phosphate <-> L-Glutamate + D-Glucosamine phosphate  (c0sr)

8. L glutamate 1 carboxy lyase 4 aminobutanoate forming, EC 4.1.1.15
   L-Glutamate + H+ -> GABA + CO2  (c0sr)
   Genes: fig|6666666.1104745.peg.1553 or fig|6666666.1104745.peg.694

9. L-Citrulline:L-aspartate ligase (AMP-forming), EC 6.3.4.5
   Citrulline + ATP + L-Aspartate <-> PPi + AMP + 2 H+ + L-Argininosuccinate  (c0sr)
   Genes: fig|6666666.1104745.peg.2879

10. 2 Nomega L argininosuccinate arginine lyase fumarate forming, EC 4.3.2.1
   L-Argininosuccinate <-> L-Arginine + Fumarate  (c0sr)
   Genes: fig|6666666.1104745.peg.2880

11. L-Aspartate ammonia-lyase, EC 3.5.1.38, 4.3.1.1
   L-Aspartate <-> NH3 + Fumarate  (c0sr)
   Genes: fig|6666666.1104745.peg.1791

12. L-Aspartate:ammonia ligase (AMP-forming), EC 6.3.1.1, 6.3.5.4
   ATP + NH3 + L-Aspartate -> PPi + AMP + 2 H+ + L-Asparagine  (c0sr)

13. L-Asparagine amidohydrolase, EC 3.5.1.1, 3.5.1.38
   H2O + L-Asparagine -> NH3 + L-Aspartate  (c0sr)
   Genes: fig|6666666.1104745.peg.1341 or fig|6666666.1104745.peg.7

14. Carbon dioxide ammonia ligase ADP forming carbamate phosphorylating, EC 6.3.4.16, 6.3.4.16-
   H2O + 2 ATP + CO2 + NH3 <-> Carbamoylphosphate + 2 ADP + Phosphate + 3 H+  (c0sr)
   Genes: fig|6666666.1104745.peg.1182

15. L-Alanine:NAD+ oxidoreductase (deaminating), EC 1.4.1.1
   H2O + NAD + L-Alanine <-> NADH + NH3 + Pyruvate + H+  (c0sr)
   Genes: fig|6666666.1104745.peg.2835

16. Carbon dioxide ammonia ligase ADP forming carbamate phosphorylating, EC 6.3.4.16, 6.3.4.16-
   H2O + 2 ATP + CO2 + NH3 <-> 2 ADP + Phosphate + 3 H+ + Carbamoylphosphate  (c0pr)
   Genes: fig|6666666.670881.peg.2076

17. L-Alanine:NAD+ oxidoreductase (deaminating), EC 1.4.1.1
   H2O + NAD + L-Alanine <-> NADH + NH3 + Pyruvate + H+  (c0pr)
   Genes: fig|6666666.670881.peg.2179

18. S 1 pyrroline 5 carboxylate NAD plus oxidoreductase, EC 1.5.1.12
   2 H2O + 1-Pyrroline-5-carboxylate + NAD -> L-Glutamate + NADH + H+  (c0pr)
   Genes: unknown gene

19. L glutamine D fructose 6 phosphate isomerase deaminating, EC 2.6.1.16
   L-Glutamine + D-fructose-6-phosphate <-> D-Glucosamine phosphate + L-Glutamate  (c0pr)
   Genes: fig|6666666.670881.peg.1369

20. L-Glutamate:ammonia ligase (ADP-forming), EC 6.3.1.2
   ATP + NH3 + L-Glutamate -> ADP + Phosphate + L-Glutamine + H+  (c0pr)
   Genes: fig|6666666.670881.peg.1490 or fig|6666666.670881.peg.2058 or fig|6666666.670881.peg.2183

21. L-aspartate:L-glutamine amido-ligase (AMP-forming), EC 6.3.5.4
   L-Glutamine + H2O + ATP + L-Aspartate -> L-Asparagine + PPi + AMP + L-Glutamate + 2 H+  (c0pr)
   Genes: fig|6666666.670881.peg.2082

22. L-Glutamate:NADP+ oxidoreductase (deaminating), EC 1.4.1.3, 1.4.1.4
   H2O + NADP + L-Glutamate <-> NADPH + NH3 + 2-Oxoglutarate + H+  (c0pr)
   Genes: fig|6666666.670881.peg.1283 or fig|6666666.670881.peg.2196

23. L-Aspartate:2-oxoglutarate aminotransferase, EC 2.6.1.1
   2-Oxoglutarate + L-Aspartate <-> L-Glutamate + Oxaloacetate  (c0pr)
   Genes: fig|6666666.670881.peg.2014 or fig|6666666.670881.peg.1078 or fig|6666666.670881.peg.1239

24. L-Glutamate:NADP+ oxidoreductase (transaminating), EC 1.4.1.13
   NADP + 2 L-Glutamate <-> NADPH + 2-Oxoglutarate + L-Glutamine + H+  (c0pr)
   Genes: fig|6666666.670881.peg.2060 and (fig|6666666.670881.peg.2615 or fig|6666666.670881.peg.301 or fig|6666666.670881.peg.2061)

25. L-Glutamine amidohydrolase, EC 3.5.1.2, 3.5.1.38, 6.3.5.4
   H2O + L-Glutamine -> NH3 + L-Glutamate  (c0pr)
   Genes: fig|6666666.670881.peg.672 or fig|6666666.670881.peg.843

26. L-Asparagine amidohydrolase, EC 3.5.1.1, 3.5.1.38
   H2O + L-Asparagine -> NH3 + L-Aspartate  (c0pr)
   Genes: fig|6666666.670881.peg.1434

27. L-Aspartic acid:oxygen oxidoreductase (deaminating), EC 1.4.3.16, 1.4.3.2
   O2 + H2O + L-Aspartate -> H2O2 + NH3 + Oxaloacetate  (c0pr)
   Genes: fig|6666666.670881.peg.2099

28. L-Aspartate:ammonia ligase (AMP-forming), EC 6.3.1.1, 6.3.5.4
   ATP + NH3 + L-Aspartate -> PPi + AMP + 2 H+ + L-Asparagine  (c0pr)
   Genes: fig|6666666.670881.peg.1801

29. L-Citrulline:L-aspartate ligase (AMP-forming), EC 6.3.4.5
   Citrulline + ATP + L-Aspartate <-> PPi + AMP + 2 H+ + L-Argininosuccinate  (c0pr)
   Genes: fig|6666666.670881.peg.2306

30. 2 Nomega L argininosuccinate arginine lyase fumarate forming, EC 4.3.2.1
   L-Argininosuccinate <-> L-Arginine + Fumarate  (c0pr)
   Genes: fig|6666666.670881.peg.2503